RNA degradation - Leisingera sp. NJS201
KEGG pathway lev03018
Organism: Leisingera sp. NJS201 (Prokaryotes > Bacteria > Alphaproteobacteria > Leisingera)
Genes are placed on KEGG's reference pathway by orthology. The organism may not use every step.
Class: Genetic Information Processing > Folding, sorting and degradation

[Genes]
ETW23_02295: RNA pyrophosphohydrolase [K08311; EC 3.6.1.-]
ETW23_11160: ribonuclease E/G [K08300; EC 3.1.26.12]
ETW23_11545: phosphopyruvate hydratase [K01689; EC 4.2.1.11]
pnp (ETW23_19220): polyribonucleotide nucleotidyltransferase [K00962; EC 2.7.7.8]
ETW23_11560: DEAD/DEAH box helicase [K11927; EC 5.6.2.7]
ETW23_18400: DEAD/DEAH box helicase [K05592; EC 5.6.2.7]
recQ (ETW23_21385): DNA helicase RecQ [K03654; EC 5.6.2.4]
rho (ETW23_20180): transcription termination factor Rho [K03628]
ETW23_06925: ribonuclease J [K12574; EC 3.1.-.-]
dnaK (ETW23_20495): molecular chaperone DnaK [K04043]
groL (ETW23_13680): chaperonin GroEL [K04077; EC 5.6.1.7]
ETW23_09075: RNA chaperone Hfq [K03666]
ppk2 (ETW23_08905): polyphosphate kinase 2 [K22468; EC 2.7.4.34]
ppk2 (ETW23_16890): polyphosphate kinase 2 [K22468; EC 2.7.4.34]
